putrescine degradation I in an organism or community that the file does not name
Subsystem of Faecimonas_intestinavium_corn_gapFilled_adapted (ParkinsonLab/Chicken_microbiome), a genome-scale metabolic model of an organism or community that the file does not name. It holds 3 reactions and 1 gene.

1. 3-aminopropanal:NAD+ oxidoreductase (rxn00653_c0), EC 1.2.1.5
   2 H+ + NADH + beta-Alanine ⇌ H2O + NAD + 3-Aminopropanal  (cytosol)
   Genes: k141_595_5777_7201
   KEGG R00904; MetaNetX MNXR95748

2. 4-aminobutanal:NAD+ 1-oxidoreductase (rxn01851_c0), EC 1.2.1.19, 1.5.1.35
   H2O + NAD + 4-Aminobutanal → 2 H+ + NADH + GABA  (cytosol)
   Genes: k141_595_5777_7201
   KEGG R02549; MetaNetX MNXR95191

3. 1-pyrroline dehydrogenase (rxn13788_c0), EC 1.2.1.19, 1.5.1.35
   2 H2O + NAD + 1-Pyrroline → 2 H+ + NADH + GABA  (cytosol)
   Genes: k141_595_5777_7201
   MetaNetX MNXR114986